Pathway: Carbapenem biosynthesis - Campylobacter jejuni subsp. jejuni 00-2538
KEGG pathway cjeu00332
Organism: Campylobacter jejuni subsp. jejuni 00-2538 (Prokaryotes > Bacteria > Campylobacterota > Campylobacter)
Derived from the reference map by orthology, which does not show that the pathway is active here.
Class: Metabolism > Biosynthesis of other secondary metabolites

[Reactions]
- L-Glutamate => L-Glutamyl 5-phosphate. ATP + L-Glutamate <=> ADP + L-Glutamyl 5-phosphate (R00239, EC 2.7.2.11). Catalysed by glutamate 5-kinase: N565_00089.
- L-Glutamyl 5-phosphate => L-Glutamate 5-semialdehyde. L-Glutamate 5-semialdehyde + Orthophosphate + NADP+ <=> L-Glutamyl 5-phosphate + NADPH + H+ (R03313, EC 1.2.1.41). Catalysed by glutamate-5-semialdehyde dehydrogenase: N565_00592.
